ecModel (SysBioChalmers/EnzymeConstrained_humanModels): Beta oxidation of branched-chain fatty acids (mitochondrial)
Organism: Homo sapiens
13 reactions and 9 genes.
The model file names no subsystems; reactions are grouped by the subsystem or pathway that their identifiers have in BiGG, VMH, KEGG or MetaCyc, so a group may be only a fragment of its pathway.

1. (arm) (arm_HMR_3522)
   4(R),8-dimethyl-nonanoyl-CoA + FAD => pmet_HMR_3522  (mitochondria)
   Genes: ACADL or ACADM

2. (arm) (arm_HMR_3523)
   4(R),8-dimethyl-trans-2-nonenoyl-CoA + H2O => pmet_HMR_3523  (mitochondria)
   Genes: HADHA or ECHS1

3. (arm) (arm_HMR_3524)
   3(S)-hydroxy-4(R),8-dimethyl-nonanoyl-CoA + NAD+ => pmet_HMR_3524  (mitochondria)
   Genes: HSD17B10 or HADHA or HADH

4. (arm) (arm_HMR_3525)
   3-oxo-4(R),8-dimethyl-nonanoyl-CoA + CoA => pmet_HMR_3525  (mitochondria)
   Genes: HADHA or HADHB or ACAA2

5. (No1) (HMR_3526No1)
   2(R),6-dimethyl-heptanoyl-CoA [mitochondria] + 4.56121e-06 prot_Q9UHK6 [extracellular] => 2(S),6-dimethyl-heptanoyl-CoA [mitochondria]
   Genes: AMACR

6. (arm) (arm_HMR_3527)
   2(S),6-dimethyl-heptanoyl-CoA + FAD => pmet_HMR_3527  (mitochondria)
   Genes: ACADL or ACADM

7. (arm) (arm_HMR_3528)
   2,6-dimethyl-trans-2-heptenoyl-CoA + H2O => pmet_HMR_3528  (mitochondria)
   Genes: HADHA or ECHS1

8. (arm) (arm_HMR_3529)
   3(S)-hydroxy-2(S),6-dimethyl-heptanoyl-CoA + NAD+ => pmet_HMR_3529  (mitochondria)
   Genes: HSD17B10 or HADHA or HADH

9. (arm) (arm_HMR_3530)
   3-oxo-(2S)-methylisocapryloyl-CoA + CoA => pmet_HMR_3530  (mitochondria)
   Genes: HADHA or HADHB or ACAA2

10. (arm) (arm_HMR_3531)
   4-methyl-pentanoyl-CoA + FAD => pmet_HMR_3531  (mitochondria)
   Genes: ACADL or ACADM

11. (arm) (arm_HMR_3532)
   4-methyl-trans-2-pentenoyl-CoA + H2O => pmet_HMR_3532  (mitochondria)
   Genes: HADHA or ECHS1

12. (arm) (arm_HMR_3533)
   3(S)-hydroxy-4-methyl-pentanoyl-CoA + NAD+ => pmet_HMR_3533  (mitochondria)
   Genes: HSD17B10 or HADHA or HADH

13. (arm) (arm_HMR_3534)
   3-oxo-4-methyl-pentanoyl-CoA + CoA => pmet_HMR_3534  (mitochondria)
   Genes: HADHA or HADHB or ACAA2

Genes: ACADL, ACADM, HADHA, ECHS1, HSD17B10, HADH, HADHB, ACAA2, AMACR